Model Exported from COBRA Toolbox (hongzhonglu/yeast_GEM_multi_omics_analysis): Glyoxylate and dicarboxylate metabolism
Organism: Saccharomyces cerevisiae S288C
6 reactions and 2 genes.

reaction | equation | compartment | EC | gene rule | PMID
r_0255: catalase | 2 hydrogen peroxide -> 2 H2O + oxygen | cytoplasm | - | CTT1 [YGR088W] | -
r_0445: formate dehydrogenase | formate + NAD -> CO2 + NADH | cytoplasm | - | FDH1 [YOR388C] | -
r_4350: 2-phosphoglycolate phosphohydrolase | H2O + 2-phosphoglycolate -> phosphate + glycolate | cytoplasm | - | - | -
r_4410: 3-oxalomalate glyoxylate-lyase (oxaloacetate-forming) | 3-oxalomalate(3-) <-> glyoxylate + oxaloacetate | cytoplasm | - | - | -
r_4571: seed:rxn00681 | CoA + H+ + 2-hydroxyglutarate <-> glyoxylate + H2O + propionyl-CoA | cytoplasm | - | - | -
r_4582: malate/beta-methylmalate synthase | glyoxylate + H2O + propionyl-CoA -> CoA + H+ + (2R,3S)-3-methylmalate | cytoplasm | - | - | -

Genes: CTT1, FDH1